Cyanoamino acid metabolism in Clostridium sp. (strain SY8519)
Subsystem of Path2Models BMID000000141899, a genome-scale metabolic model of Clostridium sp. (strain SY8519). It holds 4 reactions and 6 genes.
The model assigns no subsystems; reactions are grouped by the KEGG pathway of their KEGG reaction, so a group may be only a fragment of its pathway. Arrows are two-way because the pipeline did not curate directions.

1. 5,10-Methylenetetrahydrofolate:glycine hydroxymethyltransferase, EC 2.1.2.1
   (6R)-5,10-methylenetetrahydrofolate + H2O + glycine ⇌ L-serine + (6S)-5,6,7,8-tetrahydrofolate  (intracellular)
   Genes: CXIVA_16750 or MetaCyc_GHDR_1719_MONOMER

2. Formamide amidohydrolase, EC 3.5.1.49
   formamide + H2O ⇌ NH4(+) + formate  (intracellular)
   Genes: CXIVA_01340

3. L-aspartate:ammonia ligase (AMP-forming), EC 6.3.1.1, 6.3.5.4
   H(+) + diphosphate(3-) + AMP + L-asparagine zwitterion ⇌ NH4(+) + ATP + L-aspartate(1-)  (intracellular)
   Genes: CXIVA_05440 or CXIVA_03780 or MetaCyc_GHDR_400_MONOMER

4. L-Asparagine amidohydrolase, EC 3.5.1.1, 3.5.1.38, 3.5.5.4
   NH4(+) + L-aspartate(1-) ⇌ L-asparagine zwitterion + H2O  (intracellular)
   Genes: CXIVA_03780 or CXIVA_05440